One subsystem of 189518.3 (emmamglass/PATHGENN), a genome-scale metabolic model of Leptospira interrogans serovar Lai str. 56601: 16 reactions and 25 genes.
The model file names no subsystems; reactions are grouped by the subsystem or pathway that their identifiers have in BiGG, VMH, KEGG or MetaCyc, so a group may be only a fragment of its pathway.
Identifiers like lie:LIF_A0194 are KEGG genes, often of other species, which seem to stand in for this genome's matching genes.

reaction | equation | compartment | EC | gene rule | PMID
2-Oxosuccinamate amidohydrolase | 2-Oxosuccinamate + H2O ⇌ NH3 + Oxaloacetate | cytosol | 3.5.1.-, 3.5.1.3 | lie:LIF_A0194 or grc:GI584_06905 or hgn:E6W36_08880 or fpl:Ferp_1774 or sod:Sant_1609 | -
2-oxoglutarate-glutamate aminotransferase | 2-Oxoglutarate + L-Aspartate ⇌ L-Glutamate + Oxaloacetate | cytosol | 2.6.1.1 | pab:PAB1523 or kst:KSMBR1_2855 or lil:LA_2130 | -
Glucosamine--Fructose-6-Phosphate Aminotransferase (Isomerizing) | L-Glutamine + D-fructose-6-phosphate ⇌ D-Glucosamine phosphate + L-Glutamate | cytosol | 2.6.1.16 | lil:LA_3801 or red:roselon_00100 | -
GOGAT | NADP + 2 L-Glutamate ⇌ NADPH + 2-Oxoglutarate + L-Glutamine + H+ | cytosol | 1.4.1.13 | lil:LA_0956 | -
2-Oxoglutaramate amidohydrolase | 2-Oxoglutaramate + H2O ⇌ NH3 + 2-Oxoglutarate | cytosol | 3.5.1.-, 3.5.1.111, 3.5.1.3 | lie:LIF_A0194 or grc:GI584_06905 or hgn:E6W36_08880 or fpl:Ferp_1774 or sod:Sant_1609 | -
Glutamate Dehydrogenase 2 | H2O + NADP + L-Glutamate ⇌ NADPH + NH3 + 2-Oxoglutarate + H+ | cytosol | 1.4.1.3, 1.4.1.4 | lil:LA_0956 | -
ALT | 2-Oxoglutarate + L-Alanine ⇌ Pyruvate + L-Glutamate | cytosol | 2.6.1.2 | lie:LIF_A2468 or lie:LIF_A3332 | -
4-Aminobutyrate Transaminase (Pyruvate Dependent) | Pyruvate + GABA → L-Alanine + 4-Oxobutanoate | cytosol | 2.6.1.-, 2.6.1.19, 2.6.1.96 | - | -
Succinate-semialdehyde:NADP+ oxidoreductase | H2O + NADP + 4-Oxobutanoate → NADPH + Succinate + 2 H+ | cytosol | 1.2.1.16, 1.2.1.79 | - | -
Glutamate-Ammonia Ligase | ATP + NH3 + L-Glutamate → ADP + Phosphate + L-Glutamine + H+ | cytosol | 6.3.1.2 | lil:LA_1313 | -
GLUN | H2O + L-Glutamine → NH3 + L-Glutamate | cytosol | 3.5.1.2, 3.5.1.38, 6.3.5.4 | lil:LA_1239 or ctc:CTC_01706 or fmi:F0R74_09270 or haxi:HAALTHF_04080n or lil:LA_0727 or hht:F506_08165 | -
ASNN | L-Asparagine + H2O → NH3 + L-Aspartate | cytosol | 3.5.1.1, 3.5.1.38 | lec:LGMK_02530 or hht:F506_08165 | -
L-ASPARTATE-OXIDASE-RXN | H2O + O2 + L-Aspartate → Oxaloacetate + NH3 + H2O2 | cytosol | 1.4.3.16, 1.4.3.2 | lil:LA_1511 | -
ARGSS | Citrulline + ATP + L-Aspartate → L-Argininosuccinate + PPi + AMP + 2 H+ | cytosol | 6.3.4.5 | lil:LA_4165 | -
2-(Nomega-L-arginino)succinate arginine-lyase (fumarate-forming) | L-Argininosuccinate ⇌ L-Arginine + Fumarate | cytosol | 4.3.2.1 | lil:LA_2076 | -
L-Aspartate ammonia-lyase | L-Aspartate ⇌ NH3 + Fumarate | cytosol | 3.5.1.38, 4.3.1.1 | caby:Cabys_2095 | -

Subsystem: Alanine, aspartate and glutamate metabolism